AGORA2 Escherichia coli KTE129: Glycerophospholipid metabolism (part 2 of 2)
Organism: Escherichia coli KTE129
207 reactions and 80 genes.

reaction | equation | compartment | EC | gene rule | PMID
G3PATI14: isotetradecanoyl-glycerol-3-phosphate O-acyltransferase | Glycerol 3-phosphate + proton + fa1coa,Iso-C14:0 CoA Isotetradecanoyl-CoA → 1-isotetradecanoyl-sn-glycerol 3-phosphate (12-methyl-tridecanoyl, iso-C14) + Coenzyme A | cytosol | 2.3.1.15 | (WP_001272796.1 or WIS_RS03260) or (WIS_RS19085 and WIS_RS08525) | -
ACOAAGPATI14: isotetradecanoyl-1-acylglycerol-3-phosphate O-acyltransferase | 1-isotetradecanoyl-sn-glycerol 3-phosphate (12-methyl-tridecanoyl, iso-C14) + fa1coa,Iso-C14:0 CoA Isotetradecanoyl-CoA → Coenzyme A + proton + 1,2-diisotetradecanoyl-sn-glycerol 3-phosphate (12-methyl-tridecanoyl, iso-C14) | cytosol | 2.3.1.51 | WP_000965712.1 or WIS_RS08785 | -
DASYNI14: isotetradecanoyl-phosphatidate cytidylyltransferase | CTP + proton + 1,2-diisotetradecanoyl-sn-glycerol 3-phosphate (12-methyl-tridecanoyl, iso-C14) → CDP-1,2-diisotetradecanoylglycerol (12-methyl-tridecanoyl, iso-C14) + Diphosphate | cytosol | 2.7.7.41 | WIS_RS17350 or WIS_RS24010 or WP_000922441.1 | -
PGSAI14: isotetradecanoyl-CDPdiacylglycerolsn-glycerol-3-phosphate 3-phosphatidyltransferase | CDP-1,2-diisotetradecanoylglycerol (12-methyl-tridecanoyl, iso-C14) + Glycerol 3-phosphate → CMP + proton + Phosphatidylglycerophosphate (12-methyltridecanoyl, iso-C14) | cytosol | 2.7.8.5 | WIS_RS14675 or WIS_RS17355 or WP_001538881.1 | -
PGPPI14: isotetradecanoyl-Phosphatidylglycerophosphate phosphohydrolase | Water + Phosphatidylglycerophosphate (12-methyltridecanoyl, iso-C14) → Phosphatidylglycerol (12-methyltridecanoyl, iso-C14) + hydrogenphosphate | cytosol | 3.1.3.27 | (WP_000154044.1 or WIS_RS22275) or (WIS_RS18210 or WP_001538697.1) | -
PSSAI14: isotetradecanoyl-CDPdiacylglycerol-serine O-phosphatidyltransferase | CDP-1,2-diisotetradecanoylglycerol (12-methyl-tridecanoyl, iso-C14) + L-serine → CMP + proton + Phosphatidylserine (12-methyl-tridecanoyl, iso-C14) | cytosol | 2.7.8.8 | WIS_RS11050 | -
PSDI14: isotetradecanoyl-phosphatidylserine decarboxylase | proton + Phosphatidylserine (12-methyl-tridecanoyl, iso-C14) → Carbon dioxide + Phosphatidylethanolamine (12-methyl-tridecanoyl, iso-C14) | cytosol | 4.1.1.65 | WIS_RS02535 | -
G3PATI15: isopentadecanoyl-glycerol-3-phosphate O-acyltransferase | Glycerol 3-phosphate + proton + fa3coa,Iso-C15:0 CoA Isopentadecanoyl-CoA → 1-isopentadecanoyl-sn-glycerol 3-phosphate (13-methyl-tetradecanoyl, iso-C15) + Coenzyme A | cytosol | 2.3.1.15 | (WIS_RS03260 or WP_001272796.1) or (WIS_RS08525 and WIS_RS19085) | -
ACOAAGPATI15: isopentadecanoyl-1-acylglycerol-3-phosphate O-acyltransferase | 1-isopentadecanoyl-sn-glycerol 3-phosphate (13-methyl-tetradecanoyl, iso-C15) + fa3coa,Iso-C15:0 CoA Isopentadecanoyl-CoA → Coenzyme A + proton + 1,2-diisopentadecanoyl-sn-glycerol 3-phosphate (13-methyl-tetradecanoyl, iso-C15) | cytosol | 2.3.1.51 | WIS_RS08785 or WP_000965712.1 | -
DASYNI15: isopentadecanoyl-phosphatidate cytidylyltransferase | CTP + proton + 1,2-diisopentadecanoyl-sn-glycerol 3-phosphate (13-methyl-tetradecanoyl, iso-C15) → CDP-1,2-diisopentadecanoylglycerol (13-methyl-tetradecanoyl, iso-C15) + Diphosphate | cytosol | 2.7.7.41 | WIS_RS17350 or WP_000922441.1 or WIS_RS24010 | -
PGSAI15: isopentadecanoyl-CDPdiacylglycerolsn-glycerol-3-phosphate 3-phosphatidyltransferase | CDP-1,2-diisopentadecanoylglycerol (13-methyl-tetradecanoyl, iso-C15) + Glycerol 3-phosphate → CMP + proton + Phosphatidylglycerophosphate (13-methyltetradecanoyl, iso-C15) | cytosol | 2.7.8.5 | WP_001538881.1 or WIS_RS17355 or WIS_RS14675 | -
PGPPI15: isopentadecanoyl-Phosphatidylglycerophosphate phosphohydrolase | Water + Phosphatidylglycerophosphate (13-methyltetradecanoyl, iso-C15) → Phosphatidylglycerol (13-methyltetradecanoyl, iso-C15) + hydrogenphosphate | cytosol | 3.1.3.27 | (WIS_RS22275 or WP_000154044.1) or (WP_001538697.1 or WIS_RS18210) | -
PSSAI15: isopentadecanoyl-CDPdiacylglycerol-serine O-phosphatidyltransferase | CDP-1,2-diisopentadecanoylglycerol (13-methyl-tetradecanoyl, iso-C15) + L-serine → CMP + proton + Phosphatidylserine (13-methyl-tetradecanoyl, iso-C15) | cytosol | 2.7.8.8 | WIS_RS11050 | -
PSDI15: isopentadecanoyl-phosphatidylserine decarboxylase | proton + Phosphatidylserine (13-methyl-tetradecanoyl, iso-C15) → Carbon dioxide + Phosphatidylethanolamine (13-methyl-tetradecanoyl, iso-C15) | cytosol | 4.1.1.65 | WIS_RS02535 | -
G3PATI16: isohexadecanoyl-glycerol-3-phosphate O-acyltransferase | Glycerol 3-phosphate + proton + fa6coa,Iso-C16:0 CoA Isohexadecanoyl-CoA → 1-isohexadecanoyl-sn-glycerol 3-phosphate (14-methyl-pentadecanoyl, iso-C16) + Coenzyme A | cytosol | 2.3.1.15 | (WIS_RS03260 or WP_001272796.1) or (WIS_RS19085 and WIS_RS08525) | -
ACOAAGPATI16: isohexadecanoyl-1-acylglycerol-3-phosphate O-acyltransferase | 1-isohexadecanoyl-sn-glycerol 3-phosphate (14-methyl-pentadecanoyl, iso-C16) + fa6coa,Iso-C16:0 CoA Isohexadecanoyl-CoA → Coenzyme A + proton + 1,2-diisohexadecanoyl-sn-glycerol 3-phosphate (14-methyl-pentadecanoyl, iso-C16) | cytosol | 2.3.1.51 | WP_000965712.1 or WIS_RS08785 | -
DASYNI16: isohexadecanoyl-phosphatidate cytidylyltransferase | CTP + proton + 1,2-diisohexadecanoyl-sn-glycerol 3-phosphate (14-methyl-pentadecanoyl, iso-C16) → CDP-1,2-diisohexadecanoylglycerol (14-methyl-pentadecanoyl, iso-C16) + Diphosphate | cytosol | 2.7.7.41 | WIS_RS17350 or WP_000922441.1 or WIS_RS24010 | -
PGSAI16: isohexadecanoyl-CDPdiacylglycerolsn-glycerol-3-phosphate 3-phosphatidyltransferase | CDP-1,2-diisohexadecanoylglycerol (14-methyl-pentadecanoyl, iso-C16) + Glycerol 3-phosphate → CMP + proton + Phosphatidylglycerophosphate (14-methylpentadecanoyl, iso-C16) | cytosol | 2.7.8.5 | WP_001538881.1 or WIS_RS14675 or WIS_RS17355 | -
PGPPI16: isohexadecanoyl-Phosphatidylglycerophosphate phosphohydrolase | Water + Phosphatidylglycerophosphate (14-methylpentadecanoyl, iso-C16) → Phosphatidylglycerol (14-methylpentadecanoyl, iso-C16) + hydrogenphosphate | cytosol | 3.1.3.27 | (WIS_RS22275 or WP_000154044.1) or (WIS_RS18210 or WP_001538697.1) | -
PSSAI16: isohexadecanoyl-CDPdiacylglycerol-serine O-phosphatidyltransferase | CDP-1,2-diisohexadecanoylglycerol (14-methyl-pentadecanoyl, iso-C16) + L-serine → CMP + proton + Phosphatidylserine (14-methyl-pentadecanoyl, iso-C16) | cytosol | 2.7.8.8 | WIS_RS11050 | -
PSDI16: isohexadecanoyl-phosphatidylserine decarboxylase | proton + Phosphatidylserine (14-methyl-pentadecanoyl, iso-C16) → Carbon dioxide + Phosphatidylethanolamine (14-methyl-pentadecanoyl, iso-C16) | cytosol | 4.1.1.65 | WIS_RS02535 | -
G3PATI17: isoheptadecanoyl-glycerol-3-phosphate O-acyltransferase | Glycerol 3-phosphate + fa11coa, Iso-C17:0 CoA Isoheptadecanoyl-CoA → 1-isoheptadecanoyl-sn-glycerol 3-phosphate (15-methyl-hexadecanoyl, iso-C17) + Coenzyme A | cytosol | 2.3.1.15 | (WIS_RS03260 or WP_001272796.1) or (WIS_RS08525 and WIS_RS19085) | -
ACOAAGPATI17: isoheptadecanoyl-1-acylglycerol-3-phosphate O-acyltransferase | 1-isoheptadecanoyl-sn-glycerol 3-phosphate (15-methyl-hexadecanoyl, iso-C17) + fa11coa, Iso-C17:0 CoA Isoheptadecanoyl-CoA → Coenzyme A + 1,2-diisoheptadecanoyl-sn-glycerol 3-phosphate (15-methyl-hexadecanoyl, iso-C17) | cytosol | 2.3.1.51 | WIS_RS08785 or WP_000965712.1 | -
DASYNI17: isoheptadecanoyl-phosphatidate cytidylyltransferase | CTP + proton + 1,2-diisoheptadecanoyl-sn-glycerol 3-phosphate (15-methyl-hexadecanoyl, iso-C17) → CDP-1,2-diisoheptadecanoylglycerol (15-methyl-hexadecanoyl, iso-C17) + Diphosphate | cytosol | 2.7.7.41 | WP_000922441.1 or WIS_RS24010 or WIS_RS17350 | -
PGSAI17: isoheptadecanoyl-CDPdiacylglycerolsn-glycerol-3-phosphate 3-phosphatidyltransferase | CDP-1,2-diisoheptadecanoylglycerol (15-methyl-hexadecanoyl, iso-C17) + Glycerol 3-phosphate → CMP + proton + Phosphatidylglycerophosphate (15-methyl-hexadecanoyl, iso-C17) | cytosol | 2.7.8.5 | WP_001538881.1 or WIS_RS14675 or WIS_RS17355 | -
PGPPI17: isoheptadecanoyl-Phosphatidylglycerophosphate phosphohydrolase | Water + Phosphatidylglycerophosphate (15-methyl-hexadecanoyl, iso-C17) → Phosphatidylglycerol (15-methyl-hexadecanoyl, iso-C17) + hydrogenphosphate | cytosol | 3.1.3.27 | (WP_000154044.1 or WIS_RS22275) or (WP_001538697.1 or WIS_RS18210) | -
PSSAI17: isoheptadecanoyl-CDPdiacylglycerol-serine O-phosphatidyltransferase | CDP-1,2-diisoheptadecanoylglycerol (15-methyl-hexadecanoyl, iso-C17) + L-serine → CMP + proton + Phosphatidylserine (15-methyl-hexadecanoyl, iso-C17) | cytosol | 2.7.8.8 | WIS_RS11050 | -
PSDI17: isoheptadecanoyl-phosphatidylserine decarboxylase | proton + Phosphatidylserine (15-methyl-hexadecanoyl, iso-C17) → Carbon dioxide + Phosphatidylethanolamine (15-methyl-hexadecanoyl, iso-C17) | cytosol | 4.1.1.65 | WIS_RS02535 | -
G3PCT: glycerol-3-phosphate cytidylyltransferase | CTP + Glycerol 3-phosphate + proton → CDPglycerol + Diphosphate | cytosol | 2.7.7.39 | WIS_RS23570 or WP_001538316.1 | -
G3PD1: Glycerol-3-Phosphate Dehydrogenase (NAD) | Glycerol 3-phosphate + Nicotinamide adenine dinucleotide ⇌ Dihydroxyacetone phosphate + proton + Nicotinamide adenine dinucleotide - reduced | cytosol | 1.1.1.94 | WIS_RS05805 or WIS_RS05805 | -
ALKP: Alkaline Phosphatase | Dihydroxyacetone phosphate + Water → glycerone + hydrogenphosphate | cytosol | 3.1.3.1 | (WP_001538365.1 or WIS_RS22445) or WP_000114251.1 | -
GPOAT: Acyl-CoA:glycerone-phosphate O-acyltransferase | Acyl coenzyme A + Dihydroxyacetone phosphate ⇌ 1-acylglycerone 3-phosphate(2-) + Coenzyme A + proton | cytosol | - | WIS_RS03435 or WP_001122785.1 | -
G3PD2: glycerol-3-phosphate dehydrogenase (NADP) | Glycerol 3-phosphate + Nicotinamide adenine dinucleotide phosphate → Dihydroxyacetone phosphate + proton + Nicotinamide adenine dinucleotide phosphate - reduced | cytosol | 1.1.1.94 | WIS_RS05805 or WIS_RS05805 | -
G3PD5: glycerol-3-phosphate dehydrogenase (ubiquinone-8) | Glycerol 3-phosphate + Ubiquinone-8 → Dihydroxyacetone phosphate + Ubiquinol-8 | cytosol | 1.1.99.5 | WP_001539953.1 | -
G3PD6: glycerol-3-phosphate dehydrogenase (menaquinone-8) | Glycerol 3-phosphate + Menaquinone 8 → Dihydroxyacetone phosphate + Menaquinol 8 | cytosol | 1.1.99.5 | WIS_RS06790 or (WIS_RS12885 and (WIS_RS12880 or WP_001539152.1)) | -
G3PD7: glycerol-3-phosphate dehydrogenase (demethylmenaquinone-8) | 2-Demethylmenaquinone 8 + Glycerol 3-phosphate → 2-Demethylmenaquinol 8 + Dihydroxyacetone phosphate | cytosol | 1.1.99.5 | WIS_RS06790 or ((WIS_RS12880 or WP_001539152.1) and WIS_RS12885) | -
G3PD8i: glycerol 3 phosphate dehydrogenase FAD irreversible | Flavin adenine dinucleotide oxidized + Glycerol 3-phosphate → Dihydroxyacetone phosphate + Flavin adenine dinucleotide reduced | cytosol | - | (WIS_RS12880 or WP_001539152.1) or WIS_RS06790 or WIS_RS12885 or WP_001539953.1 | -
PSSA140: Phosphatidylserine syntase (n-C14:0) | CDP-1,2-ditetradecanoylglycerol + L-serine → CMP + proton + phosphatidylserine (ditetradecanoyl, n-C14:0) | cytosol | 2.7.8.8 | WIS_RS11050 | -
PSD140: Phosphatidylserine decarboxylase (n-C14:0) | proton + phosphatidylserine (ditetradecanoyl, n-C14:0) → Carbon dioxide + phosphatidylethanolamine (ditetradecanoyl, n-C14:0) | cytosol | 4.1.1.65 | WIS_RS02535 | -
ALAAH: N-Acyl-L-amino-acid amidohydrolase | N-Acyl-L-amino acid + Water ⇌ R total + proton + L-2-Amino acid | cytosol | - | WP_001277797.1 | -
CHCOAL: 6-carboxyhexanoate-CoA ligase | ATP + Coenzyme A + Pimelate → AMP + Pimeloyl-CoA + Diphosphate | cytosol | 6.2.1.14 | - | -
CHLPCTD: Choline Phosphate Cytididyltransferase | choline phosphate(1-) + CTP + proton → CDPcholine + Diphosphate | cytosol | 2.7.7.15 | WP_071590010.1 | -
CPCTDTX: Choline-Phosphate Cytidylyltransferase | CTP + proton + N-Trimethyl-2-aminoethylphosphonate → CMP-N-trimethyl-2-aminoethylphosphonate + Diphosphate | cytosol | 2.7.7.15 | WP_071590010.1 | -
DAGK120: diacylglycerol kinase (n-C12:0) | 1,2-Diacyl-sn-glycerol (didodecanoyl, n-C12:0) + ATP → ADP + proton + 1,2-didodecanoyl-sn-glycerol 3-phosphate | cytosol | 2.7.1.107 | WIS_RS03255 or WP_000002907.1 | -
DAGK140: diacylglycerol kinase (n-C14:0) | 1,2-Diacyl-sn-glycerol (ditetradecanoyl, n-C14:0) + ATP → ADP + proton + 1,2-ditetradecanoyl-sn-glycerol 3-phosphate | cytosol | 2.7.1.107 | WIS_RS03255 or WP_000002907.1 | -
DAGK141: diacylglycerol kinase (n-C14:1) | 1,2-Diacyl-sn-glycerol (ditetradec-7-enoyl, n-C14:1) + ATP → ADP + proton + 1,2-ditetradec-7-enoyl-sn-glycerol 3-phosphate | cytosol | 2.7.1.107 | WIS_RS03255 or WP_000002907.1 | -
DAGK160: diacylglycerol kinase (n-C16:0) | 1,2-Diacyl-sn-glycerol (dihexadecanoyl, n-C16:0) + ATP → ADP + proton + 1,2-dihexadecanoyl-sn-glycerol 3-phosphate | cytosol | 2.7.1.107 | WP_000002907.1 or WIS_RS03255 | -
DAGK161: diacylglycerol kinase (n-C16:1) | 1,2-Diacyl-sn-glycerol (dihexadec-9-enoyl, n-C16:1) + ATP → ADP + proton + 1,2-dihexadec-9-enoyl-sn-glycerol 3-phosphate | cytosol | 2.7.1.107 | WIS_RS03255 or WP_000002907.1 | -
DAGK180: diacylglycerol kinase (n-C18:0) | 1,2-Diacyl-sn-glycerol (dioctadecanoyl, n-C18:0) + ATP → ADP + proton + 1,2-dioctadecanoyl-sn-glycerol 3-phosphate | cytosol | 2.7.1.107 | WIS_RS03255 or WP_000002907.1 | -
DAGK181: diacylglycerol kinase (n-C18:1) | 1,2-Diacyl-sn-glycerol (dioctadec-11-enoyl, n-C18:1) + ATP → ADP + proton + 1,2-dioctadec-11-enoyl-sn-glycerol 3-phosphate | cytosol | 2.7.1.107 | WP_000002907.1 or WIS_RS03255 | -
EPCTX: Ethanolamine-Phosphate Cytidylyltransferase | (2-Aminoethyl)phosphonate + CTP + proton → CMP-2-aminoethylphosphonate + Diphosphate | cytosol | 2.7.7.14 | WIS_RS21095 | -
GPDDA1: Glycerophosphodiester Phosphodiesterase (Glycerophosphocholine) | sn-Glycero-3-phosphocholine + Water → Choline + Glycerol 3-phosphate + proton | cytosol | 3.1.4.2, 3.1.4.46 | (WP_000073603.1 or WIS_RS06640 or WP_000779092.1) or WIS_RS12895 | -
CHOLDH: Choline dehydrogenase (NADP) | Choline + Nicotinamide adenine dinucleotide phosphate ⇌ betaine aldehyde + proton + Nicotinamide adenine dinucleotide phosphate - reduced | cytosol | - | WIS_RS23075 or WIS_RS17010 or WIS_RS02010 or WP_001350789.1 or WIS_RS20920 or WP_001538461.1 or WIS_RS18400 or WP_000135343.1 or WIS_RS05925 or WP_001058819.1 | -
HMR_0634: Phosphatidylcholine:Sterol O-Acyltransferase | cholesterol + Phosphatidylcholine → lysophosphatidylcholine + cholesterol ester | cytosol | 2.3.1.43 | WP_000524942.1 or WP_001538483.1 or WIS_RS20510 | -
LPCHOL23AM: Lysolecithin 2,3-acylmutase | 2-Acyl-Sn-Glycero-3-Phosphocholine ⇌ lysophosphatidylcholine | cytosol | - | WP_000071137.1 or WIS_RS07980 | -
IAHDGK: anteisoheptadecanoyl-Diacylglycerol kinase | 1,2-Dianteisoheptadecanoyl-sn-glycerol + ATP → ADP + proton + 1,2-dianteisoheptadecanoyl-sn-glycerol 3-phosphate (14-methyl-hexadecanoyl, anteiso-C17) | cytosol | 2.7.1.107 | WP_000002907.1 or WIS_RS03255 | -
IAPDGK: anteisopentadecanoyl-Diacylglycerol kinase | 1,2-Dianteisopentadecanoyl-sn-glycerol + ATP → ADP + proton + 1,2-dianteisopentadecanoyl-sn-glycerol 3-phosphate (12-methyl-tetradecanoyl, anteiso-C15) | cytosol | 2.7.1.107 | WIS_RS03255 or WP_000002907.1 | -
IHDGK: isoheptadecanoyl-Diacylglycerol kinase | 1,2-Diisoheptadecanoyl-sn-glycerol + ATP → ADP + proton + 1,2-diisoheptadecanoyl-sn-glycerol 3-phosphate (15-methyl-hexadecanoyl, iso-C17) | cytosol | 2.7.1.107 | WIS_RS03255 or WP_000002907.1 | -
IHXDGK: isohexadecanoyl-Diacylglycerol kinase | 1,2-Diisohexadecanoyl-sn-glycerol + ATP → ADP + proton + 1,2-diisohexadecanoyl-sn-glycerol 3-phosphate (14-methyl-pentadecanoyl, iso-C16) | cytosol | 2.7.1.107 | WP_000002907.1 or WIS_RS03255 | -
IPDGK: isopentadecanoyl-Diacylglycerol kinase | 1,2-Diisopentadecanoyl-sn-glycerol + ATP → ADP + proton + 1,2-diisopentadecanoyl-sn-glycerol 3-phosphate (13-methyl-tetradecanoyl, iso-C15) | cytosol | 2.7.1.107 | WP_000002907.1 or WIS_RS03255 | -
ITDGK: isotetradecanoyl-Diacylglycerol kinase | 1,2-Diisotetradecanoyl-sn-glycerol + ATP → ADP + proton + 1,2-diisotetradecanoyl-sn-glycerol 3-phosphate (12-methyl-tridecanoyl, iso-C14) | cytosol | 2.7.1.107 | WIS_RS03255 or WP_000002907.1 | -
LPLIPAL1E120: Lysophospholipase L1 (2-acylglycerophosphoethanolamine, n-C12:0) | 1-Acyl-sn-glycero-3-phosphoethanolamine (n-C12:0) + Water → laurate + sn-Glycero-3-phosphoethanolamine + proton | cytosol | 3.1.1.5 | WIS_RS04700 or WP_000487668.1 | -
GPDDA2: Glycerophosphodiester phosphodiesterase (Glycerophosphoethanolamine) | sn-Glycero-3-phosphoethanolamine + Water → Ethanolamine + Glycerol 3-phosphate + proton | cytosol | 3.1.4.46 | (WP_000779092.1 or WIS_RS06640 or WP_000073603.1) or WIS_RS12895 | -
LPLIPAL1E140: Lysophospholipase L1 (2-acylglycerophosphoethanolamine, n-C14:0) | 1-Acyl-sn-glycero-3-phosphoethanolamine (n-C14:0) + Water → sn-Glycero-3-phosphoethanolamine + proton + tetradecanoate (n-C14:0) | cytosol | 3.1.1.5 | WIS_RS04700 or WP_000487668.1 | -
LPLIPAL1E141: Lysophospholipase L1 (2-acylglycerophosphoethanolamine, n-C14:1) | 1-Acyl-sn-glycero-3-phosphoethanolamine (n-C14:1) + Water → sn-Glycero-3-phosphoethanolamine + proton + tetradecenoate (n-C14:1) | cytosol | 3.1.1.5 | WP_000487668.1 or WIS_RS04700 | -
LPLIPAL1E160: Lysophospholipase L1 (2-acylglycerophosphoethanolamine, n-C16:0) | 1-Acyl-sn-glycero-3-phosphoethanolamine (n-C16:0) + Water → sn-Glycero-3-phosphoethanolamine + proton + Hexadecanoate (n-C16:0) | cytosol | 3.1.1.5 | WIS_RS04700 or WP_000487668.1 | -
LPLIPAL1E161: Lysophospholipase L1 (2-acylglycerophosphoethanolamine, n-C16:1) | 1-Acyl-sn-glycero-3-phosphoethanolamine (n-C16:1) + Water → sn-Glycero-3-phosphoethanolamine + proton + Hexadecenoate (n-C16:1) | cytosol | 3.1.1.5 | WP_000487668.1 or WIS_RS04700 | -
LPLIPAL1E180: Lysophospholipase L1 (2-acylglycerophosphoethanolamine, n-C18:0) | 1-Acyl-sn-glycero-3-phosphoethanolamine (n-C18:0) + Water → sn-Glycero-3-phosphoethanolamine + proton + octadecanoate (n-C18:0) | cytosol | 3.1.1.5 | WP_000487668.1 or WIS_RS04700 | -
LPLIPAL1E181: Lysophospholipase L1 (2-acylglycerophosphoethanolamine, n-C18:1) | 1-Acyl-sn-glycero-3-phosphoethanolamine (n-C18:1) + Water → sn-Glycero-3-phosphoethanolamine + proton + octadecenoate (n-C18:1) | cytosol | 3.1.1.5 | WIS_RS04700 or WP_000487668.1 | -
LPLIPAL1G120: Lysophospholipase L1 (2-acylglycerophosphoglycerol, n-C12:0) | 1-Acyl-sn-glycero-3-phosphoglycerol (n-C12:0) + Water → laurate + Glycerophosphoglycerol + proton | cytosol | 3.1.1.5 | WP_000487668.1 or WIS_RS04700 | -
GPDDA4: Glycerophosphodiester phosphodiesterase (Glycerophosphoglycerol) | Glycerophosphoglycerol + Water → Glycerol 3-phosphate + Glycerol + proton | cytosol | 3.1.4.46 | (WP_000779092.1 or WIS_RS06640 or WP_000073603.1) or WIS_RS12895 | -
LPLIPAL1G140: Lysophospholipase L1 (2-acylglycerophosphoglycerol, n-C14:0) | 1-Acyl-sn-glycero-3-phosphoglycerol (n-C14:0) + Water → Glycerophosphoglycerol + proton + tetradecanoate (n-C14:0) | cytosol | 3.1.1.5 | WP_000487668.1 or WIS_RS04700 | -
LPLIPAL1G141: Lysophospholipase L1 (2-acylglycerophosphoglycerol, n-C14:1) | 1-Acyl-sn-glycero-3-phosphoglycerol (n-C14:1) + Water → Glycerophosphoglycerol + proton + tetradecenoate (n-C14:1) | cytosol | 3.1.1.5 | WP_000487668.1 or WIS_RS04700 | -
LPLIPAL1G160: Lysophospholipase L1 (2-acylglycerophosphoglycerol, n-C16:0) | 1-Acyl-sn-glycero-3-phosphoglycerol (n-C16:0) + Water → Glycerophosphoglycerol + proton + Hexadecanoate (n-C16:0) | cytosol | 3.1.1.5 | WP_000487668.1 or WIS_RS04700 | -
LPLIPAL1G161: Lysophospholipase L1 (2-acylglycerophosphoglycerol, n-C16:1) | 1-Acyl-sn-glycero-3-phosphoglycerol (n-C16:1) + Water → Glycerophosphoglycerol + proton + Hexadecenoate (n-C16:1) | cytosol | 3.1.1.5 | WP_000487668.1 or WIS_RS04700 | -
LPLIPAL1G180: Lysophospholipase L1 (2-acylglycerophosphoglycerol, n-C18:0) | 1-Acyl-sn-glycero-3-phosphoglycerol (n-C18:0) + Water → Glycerophosphoglycerol + proton + octadecanoate (n-C18:0) | cytosol | 3.1.1.5 | WP_000487668.1 or WIS_RS04700 | -
LPLIPAL1G181: Lysophospholipase L1 (2-acylglycerophosphoglycerol, n-C18:1) | 1-Acyl-sn-glycero-3-phosphoglycerol (n-C18:1) + Water → Glycerophosphoglycerol + proton + octadecenoate (n-C18:1) | cytosol | 3.1.1.5 | WP_000487668.1 or WIS_RS04700 | -
LPLIPAL2A120: Lysophospholipase L2 (2-acylglycerophosphotidate, n-C12:0) | 2-dodecanoyl-sn-glycerol 3-phosphate + Water → laurate + Glycerol 3-phosphate + 2 proton | cytosol | 3.1.1.5 | WP_000487668.1 or WIS_RS04700 | -
LPLIPAL2A140: Lysophospholipase L2 (2-acylglycerophosphotidate, n-C14:0) | 2-tetradecanoyl-sn-glycerol 3-phosphate + Water → Glycerol 3-phosphate + 2 proton + tetradecanoate (n-C14:0) | cytosol | 3.1.1.5 | WIS_RS04700 or WP_000487668.1 | -
LPLIPAL2A141: Lysophospholipase L2 (2-acylglycerophosphotidate, n-C14:1) | 2-tetradec-7-enoyl-sn-glycerol 3-phosphate + Water → Glycerol 3-phosphate + 2 proton + tetradecenoate (n-C14:1) | cytosol | 3.1.1.5 | WP_000487668.1 or WIS_RS04700 | -
LPLIPAL2A160: Lysophospholipase L2 (2-acylglycerophosphotidate, n-C16:0) | 2-hexadecanoyl-sn-glycerol 3-phosphate + Water → Glycerol 3-phosphate + 2 proton + Hexadecanoate (n-C16:0) | cytosol | 3.1.1.5 | WP_000487668.1 or WIS_RS04700 | -
LPLIPAL2A161: Lysophospholipase L2 (2-acylglycerophosphotidate, n-C16:1) | 2-hexadec-9-enoyl-sn-glycerol 3-phosphate + Water → Glycerol 3-phosphate + 2 proton + Hexadecenoate (n-C16:1) | cytosol | 3.1.1.5 | WIS_RS04700 or WP_000487668.1 | -
LPLIPAL2A180: Lysophospholipase L2 (2-acylglycerophosphotidate, n-C18:0) | 2-octadecanoyl-sn-glycerol 3-phosphate + Water → Glycerol 3-phosphate + 2 proton + octadecanoate (n-C18:0) | cytosol | 3.1.1.5 | WIS_RS04700 or WP_000487668.1 | -
LPLIPAL2A181: Lysophospholipase L2 (2-acylglycerophosphotidate, n-C18:1) | 2-octadec-11-enoyl-sn-glycerol 3-phosphate + Water → Glycerol 3-phosphate + 2 proton + octadecenoate (n-C18:1) | cytosol | 3.1.1.5 | WP_000487668.1 or WIS_RS04700 | -
LPLIPAL2E120: Lysophospholipase L2 (2-acylglycerophosphoethanolamine, n-C12:0) | 2-Acyl-sn-glycero-3-phosphoethanolamine (n-C12:0) + Water → laurate + sn-Glycero-3-phosphoethanolamine + proton | cytosol | 3.1.1.5 | WIS_RS04700 or WP_000487668.1 | -
LPLIPAL2E140: Lysophospholipase L2 (2-acylglycerophosphoethanolamine, n-C14:0) | 2-Acyl-sn-glycero-3-phosphoethanolamine (n-C14:0) + Water → sn-Glycero-3-phosphoethanolamine + proton + tetradecanoate (n-C14:0) | cytosol | 3.1.1.5 | WP_000487668.1 or WIS_RS04700 | -
LPLIPAL2E141: Lysophospholipase L2 (2-acylglycerophosphoethanolamine, n-C14:1) | 2-Acyl-sn-glycero-3-phosphoethanolamine (n-C14:1) + Water → sn-Glycero-3-phosphoethanolamine + proton + tetradecenoate (n-C14:1) | cytosol | 3.1.1.5 | WP_000487668.1 or WIS_RS04700 | -
LPLIPAL2E160: Lysophospholipase L2 (2-acylglycerophosphoethanolamine, n-C16:0) | 2-Acyl-sn-glycero-3-phosphoethanolamine (n-C16:0) + Water → sn-Glycero-3-phosphoethanolamine + proton + Hexadecanoate (n-C16:0) | cytosol | 3.1.1.5 | WP_000487668.1 or WIS_RS04700 | -
LPLIPAL2E161: Lysophospholipase L2 (2-acylglycerophosphoethanolamine, n-C16:1) | 2-Acyl-sn-glycero-3-phosphoethanolamine (n-C16:1) + Water → sn-Glycero-3-phosphoethanolamine + proton + Hexadecenoate (n-C16:1) | cytosol | 3.1.1.5 | WIS_RS04700 or WP_000487668.1 | -
LPLIPAL2E180: Lysophospholipase L2 (2-acylglycerophosphoethanolamine, n-C18:0) | 2-Acyl-sn-glycero-3-phosphoethanolamine (n-C18:0) + Water → sn-Glycero-3-phosphoethanolamine + proton + octadecanoate (n-C18:0) | cytosol | 3.1.1.5 | WP_000487668.1 or WIS_RS04700 | -
LPLIPAL2E181: Lysophospholipase L2 (2-acylglycerophosphoethanolamine, n-C18:1) | 2-Acyl-sn-glycero-3-phosphoethanolamine (n-C18:1) + Water → sn-Glycero-3-phosphoethanolamine + proton + octadecenoate (n-C18:1) | cytosol | 3.1.1.5 | WP_000487668.1 or WIS_RS04700 | -
LPLIPAL2G120: Lysophospholipase L2 (2-acylglycerophosphoglycerol, n-C12:0) | 2-Acyl-sn-glycero-3-phosphoglycerol (n-C12:0) + Water → laurate + Glycerophosphoglycerol + proton | cytosol | 3.1.1.5 | WP_000487668.1 or WIS_RS04700 | -
LPLIPAL2G140: Lysophospholipase L2 (2-acylglycerophosphoglycerol, n-C14:0) | 2-Acyl-sn-glycero-3-phosphoglycerol (n-C14:0) + Water → Glycerophosphoglycerol + proton + tetradecanoate (n-C14:0) | cytosol | 3.1.1.5 | WP_000487668.1 or WIS_RS04700 | -
LPLIPAL2G141: Lysophospholipase L2 (2-acylglycerophosphoglycerol, n-C14:1) | 2-Acyl-sn-glycero-3-phosphoglycerol (n-C14:1) + Water → Glycerophosphoglycerol + proton + tetradecenoate (n-C14:1) | cytosol | 3.1.1.5 | WIS_RS04700 or WP_000487668.1 | -
LPLIPAL2G160: Lysophospholipase L2 (2-acylglycerophosphoglycerol, n-C16:0) | 2-Acyl-sn-glycero-3-phosphoglycerol (n-C16:0) + Water → Glycerophosphoglycerol + proton + Hexadecanoate (n-C16:0) | cytosol | 3.1.1.5 | WP_000487668.1 or WIS_RS04700 | -
LPLIPAL2G161: Lysophospholipase L2 (2-acylglycerophosphoglycerol, n-C16:1) | 2-Acyl-sn-glycero-3-phosphoglycerol (n-C16:1) + Water → Glycerophosphoglycerol + proton + Hexadecenoate (n-C16:1) | cytosol | 3.1.1.5 | WIS_RS04700 or WP_000487668.1 | -
LPLIPAL2G180: Lysophospholipase L2 (2-acylglycerophosphoglycerol, n-C18:0) | 2-Acyl-sn-glycero-3-phosphoglycerol (n-C18:0) + Water → Glycerophosphoglycerol + proton + octadecanoate (n-C18:0) | cytosol | 3.1.1.5 | WP_000487668.1 or WIS_RS04700 | -
LPLIPAL2G181: Lysophospholipase L2 (2-acylglycerophosphoglycerol, n-C18:1) | 2-Acyl-sn-glycero-3-phosphoglycerol (n-C18:1) + Water → Glycerophosphoglycerol + proton + octadecenoate (n-C18:1) | cytosol | 3.1.1.5 | WP_000487668.1 or WIS_RS04700 | -
SERPEAPH: Serine-phosphoethanolamine ethanolaminephosphohydrolase | Water + Serine phosphoethanolamine ⇌ O-phosphonatoethanaminium(1-) + proton + L-serine | cytosol | - | WIS_RS08645 | -
PETHCT: Phosphoethanolamine Cytidyltransferase | CTP + O-phosphonatoethanaminium(1-) + proton → CDP-ethanolamine(1-) + Diphosphate | cytosol | 2.7.7.14 | WIS_RS21095 | -
AGLPET: Alkyl Acylglycerol Phosphoethanolamine Transferase | 1-alkyl 2-acylglycerol + CDP-ethanolamine(1-) + proton → 1-alkyl 2-acylglycerol 3-phosphoethanolamine + CMP + Water | cytosol | - | WIS_RS00735 or WP_000964131.1 | -
r0480: S-Adenosyl-L-Methionine:Ethanolamine-Phosphate N-Methyltransferase | S-Adenosyl-L-methionine + O-phosphonatoethanaminium(1-) ⇌ N-methylethanolaminium phosphate(1-) + S-Adenosyl-L-homocysteine + proton | cytosol | 2.1.1.103 | WP_000139090.1 | -
MEAPCT: CTP:N-methylethanolamine-phosphate cytidylyltransferase | N-methylethanolaminium phosphate(1-) + CTP + proton ⇌ CDP-N-methylethanolamine + Diphosphate | cytosol | - | WP_001539454.1 or WIS_RS10395 | -